Terpenoid backbone biosynthesis in Campylobacter fetus subsp. testudinum Sp3
Subsystem of 1244529.3 (emmamglass/PATHGENN), a genome-scale metabolic model of Campylobacter fetus subsp. testudinum Sp3. It holds 11 reactions and 9 genes.
The model file names no subsystems; reactions are grouped by the subsystem or pathway that their identifiers have in BiGG, VMH, KEGG or MetaCyc, so a group may be only a fragment of its pathway.
The model names genes by KEGG entries, such as camp:CFT03427_0219. These are probably homologs, not this organism's own genes.

- 2-C-methyl-D-erythritol4-phosphate + NADP <-> 1-deoxy-D-xylulose5-phosphate + NADPH + H+ in the cytosol. 1-Deoxy-D-xylulose-5-phosphate isomeroreductase (EC 1.1.1.267), encoded by camp:CFT03427_0219.
- 2-C-methyl-D-erythritol2-4-cyclodiphosphate + 2 H+ + 2 Reducedferredoxin <-> H2O + 1-Hydroxy-2-methyl-2-butenyl 4-diphosphate + 2 Oxidizedferredoxin in the cytosol. (E)-4-hydroxy-3-methylbut-2-en-1-yl-diphosphate:oxidized ferredoxin (EC 1.17.7.1), encoded by camp:CFT03427_0973.
- 1-Hydroxy-2-methyl-2-butenyl 4-diphosphate + NADH + H+ -> DMAPP + H2O + NAD in the cytosol. (E)-4-hydroxy-3-methylbut-2-en-1-yl diphosphate reductase (EC 1.17.1.2), encoded by camp:CFT03427_1228 or thep:DYI95_005535.
- Isopentenyldiphosphate + DMAPP -> PPi + H+ + Geranyldiphosphate in the cytosol. (2E,6E)-farnesyl diphosphate synthetase (EC 2.5.1.1), encoded by camp:CFT03427_0069.
- Geranyldiphosphate + Isopentenyldiphosphate -> Farnesyldiphosphate + PPi + H+ in the cytosol. (2E,6E)-farnesyl diphosphate synthase (EC 2.5.1.10), encoded by camp:CFT03427_0069.
- Isopentenyldiphosphate + Farnesyldiphosphate -> Geranylgeranyl diphosphate + PPi + H+ in the cytosol. Trans,Trans-Farnesyl-Diphosphate:Isopentenyl-Diphosphate Farnesyltranstransferase (EC 2.5.1.29), encoded by camp:CFT03427_0069.
- 5 Isopentenyldiphosphate + Farnesyldiphosphate -> Farnesylfarnesylgeraniol + 5 PPi + 5 H+ in the cytosol. (2E,6E)-Farnesyl-Diphosphate:Isopentenyl-Diphosphate Farnesyltranstransferase (Adding 5 Isopentenyl Units) (EC 2.5.1.90), encoded by camp:CFT03427_0678.
- NADPH + H+ + 1-Hydroxy-2-methyl-2-butenyl 4-diphosphate -> H2O + NADP + Isopentenyldiphosphate in the cytosol. (E)-4-hydroxy-3-methylbut-2-en-1-yl diphosphate reductase (EC 1.17.1.2), encoded by camp:CFT03427_1228 or thep:DYI95_005535.
- 7 Isopentenyldiphosphate + trans,trans,cis-Geranylgeranyl diphosphate -> Bactoprenyl diphosphate + 7 PPi + 7 H+ in the cytosol. Di-Trans,Poly-Cis-Decaprenyl-Diphosphate:Isopentenyl-Diphosphate (EC 2.5.1.31), encoded by camp:CFT03427_0739.
- CMP + 2-C-methyl-D-erythritol2-4-cyclodiphosphate -> 2-phospho-4--cytidine5-diphospho-2-C-methyl-D-erythritol in the cytosol. 2-C-methyl-D-erythritol 2,4-cyclodiphosphate synthase (EC 4.6.1.12), encoded by camp:CFT03427_0418.
- 4--cytidine5-diphospho-2-C-methyl-D-erythritol + ATP <-> ADP + H+ + 2-phospho-4--cytidine5-diphospho-2-C-methyl-D-erythritol in the cytosol. Cdp-Me Kinase (EC 2.7.1.148), encoded by camp:CFT03427_0703.

Genes: camp:CFT03427_0739, camp:CFT03427_0219, camp:CFT03427_1228, thep:DYI95_005535, camp:CFT03427_0069, camp:CFT03427_0973, camp:CFT03427_0678, camp:CFT03427_0418, camp:CFT03427_0703